Riboflavin metabolism in an organism or community that the file does not name
Subsystem of gapfilled_cpd00104_c0 (C-CoMP-STC/GEM-mit1002), a genome-scale metabolic model of an organism or community that the file does not name. It holds 9 reactions and 6 genes.
The model file names no subsystems; reactions are grouped by the subsystem or pathway that their identifiers have in BiGG, VMH, KEGG or MetaCyc, so a group may be only a fragment of its pathway.

1. D-ribulose 5-phosphate formate-lyase (L-3,4-dihydroxybutan-2-one 4-phosphate-forming) (rxn05040_c0), EC 4.1.99.12
   D-Ribulose5-phosphate → Formate + H+ + 3-4-dihydroxy-2-butanone4-phosphate  (cytosol)
   Genes: 2608

2. 5-amino-6-(D-ribitylamino)uracil butanedionetransferase (rxn03080_c0), EC 2.5.1.78
   4--1-D-Ribitylamino-5-aminouracil + 3-4-dihydroxy-2-butanone4-phosphate → 2 H2O + Phosphate + H+ + 6-7-Dimethyl-8--1-D-ribityllumazine  (cytosol)
   Genes: 2607

3. 6,7-Dimethyl-8-(1-D-ribityl)lumazine:6,7-dimethyl-8-(1-D-ribityl)lumazine 2,3-butanediyltransferase (rxn00048_c0), EC 2.5.1.9
   H+ + 2 6-7-Dimethyl-8--1-D-ribityllumazine → Riboflavin + 4--1-D-Ribitylamino-5-aminouracil  (cytosol)
   Genes: 2609

4. ATP:riboflavin 5'-phosphotransferase (rxn00392_c0), EC 2.7.1.26
   ATP + Riboflavin → ADP + FMN + H+  (cytosol)
   Genes: 2653

5. ATP:FMN adenylyltransferase (rxn00122_c0), EC 2.7.7.2
   ATP + FMN → PPi + FAD  (cytosol)
   Genes: 2653

6. GTP 7,8-8,9-dihydrolase (diphosphate-forming) (rxn00300_c0), EC 3.5.4.25
   3 H2O + GTP → PPi + Formate + 3 H+ + 2,5-Diamino-6-(5'-phosphoribosylamino)-4-pyrimidineone  (cytosol)
   Genes: 138 or 2608

7. 2,5-Diamino-6-hydroxy-4-(5-phosphoribosylamino)-pyrimidine 2-aminohydrolase (rxn02475_c0), EC 3.5.4.26
   H2O + H+ + 2,5-Diamino-6-(5'-phosphoribosylamino)-4-pyrimidineone → NH3 + 5-Amino-6--5-phosphoribosylaminouracil  (cytosol)
   Genes: 2610

8. 5-amino-6-(5-phosphoribitylamino)uracil:NADP+ 1'-oxidoreductase (rxn02474_c0), EC 1.1.1.193
   NADP + 5-Amino-6--5-phosphoribitylaminouracil ⇌ NADPH + H+ + 5-Amino-6--5-phosphoribosylaminouracil  (cytosol)
   Genes: 2610

9. 2,5-diamino-6-ribitylamino-4(3H)-pyrimidinone 5'-phosphate deaminase (rxn10506_c0), EC 3.5.4.-
   H2O + H+ + 2,5-diamino-6-ribitylamino-4(3H)-pyrimidinone 5'-phosphate → NH3 + 5-Amino-6--5-phosphoribitylaminouracil  (cytosol)
   Genes: 2610

Genes: 2608, 138, 2653, 2607, 2609, 2610